Pathogenic Escherichia coli infection - Yersinia pseudotuberculosis YPIII (serotype O:3)
KEGG pathway ypy05130
Organism: Yersinia pseudotuberculosis YPIII (serotype O:3) (Prokaryotes > Bacteria > Enterobacteria > Yersinia)
Genes are placed on KEGG's reference pathway by orthology. The organism may not use every step.
Class: Human Diseases > Infectious disease: bacterial

Enteropathogenic E. coli (EPEC) and enterohemorrhagic E. coli (EHEC) are closely related pathogenic strains of Escherichia coli. The hallmark of EPEC/EHEC infections is induction of attaching and effacing (A/E) lesions that damage intestinal epithelial cells. The capacity to form A/E lesions is encoded mainly by the locus of enterocyte effacement (LEE) pathogenicity island. Tir, Map, EspF, EspG are known LEE-encoded effector proteins secreted via the type III secretion system, which is also LEE-encoded, into the host cell. EPEC and EHEC Tir's link the extracellular bacterium to the cell cytoskeleton. Map and EspF are involved in mitochondrion membrane permeabilization. EspG interacts with tubulins and stimulates microtubule destabilization. LEE-encoded adhesin or intimin (Eae) is exported via the general secretory pathway to the periplasm, where it is inserted into the outer membrane. In addition to Tir, two potential host cell-carried intimin receptors, beta1 integrin (ITGB1) and nucleolin (NCL), have so far been identified. The distinguishing feature of EHEC is the elaboration of Shiga-like toxin (Stx). Stx cleaves ribosomal RNA, thereby disrupting protein synthesis and killing the intoxicated epithelial or endothelial cells.

Genes
  YPK_2096: glyceraldehyde-3-phosphate dehydrogenase, type I [K00134; EC 1.2.1.12]
  YPK_3913: type III secretion system needle protein [K03221]
